One subsystem of AGORA2 Streptococcus sanguinis SK150, a genome-scale metabolic model of Streptococcus sanguinis SK150, version 2.01: 7 reactions and 12 genes.

- L-arginine + Glyceraldehyde 3-phosphate <-> proton + L-N2-(2-Carboxyethyl)arginine + hydrogenphosphate in the cytosol. D-Glyceraldehyde 3-phosphate phosphatase, encoded by WP_002895048.1 or HMPREF9383_RS06160 or WP_002897900.1 or HMPREF9383_RS03005.
- Carbon dioxide + Water <-> proton + Bicarbonate in the cytosol. Carboxylic Acid Dissociation (EC 4.2.1.1), encoded by HMPREF9383_RS09300 or WP_002908603.1. MetaNetX MNXR2856.
- 2-Hydroxymethylnaphthalene + Nicotinamide adenine dinucleotide <-> 2-Naphthaldehyde + proton + Nicotinamide adenine dinucleotide - reduced in the cytosol. alcohol:NAD+ oxidoreductase, encoded by HMPREF9383_RS03635 or HMPREF9383_RS01680 or HMPREF9383_RS08050 or HMPREF9383_RS09945 or WP_002896393.1.
- 1-Hydroxymethylnaphthalene + Nicotinamide adenine dinucleotide <-> 1-Naphthaldehyde + proton + Nicotinamide adenine dinucleotide - reduced in the cytosol. alcohol:NAD+ oxidoreductase, encoded by HMPREF9383_RS03635 or HMPREF9383_RS01680 or HMPREF9383_RS08050 or HMPREF9383_RS09945 or WP_002896393.1.
- Primary alcohol + Nicotinamide adenine dinucleotide <-> Aldehyde + proton + Nicotinamide adenine dinucleotide - reduced in the cytosol. primary_alcohol:NAD+ oxidoreductase, encoded by WP_002896393.1 or HMPREF9383_RS09945 or HMPREF9383_RS08050 or HMPREF9383_RS01680 or HMPREF9383_RS03635.
- Hydrogen peroxide + methanol -> formaldehyde + 2 Water in the cytosol. Peroxidase (Multiple Substrates) (EC 1.11.1.21, 1.11.1.6, 1.11.1.7), encoded by WP_002909774.1. Rhea 30694; KEGG R00602; MetaNetX MNXR103159.
- Secondary alcohol + Nicotinamide adenine dinucleotide <-> proton + Ketone + Nicotinamide adenine dinucleotide - reduced in the cytosol. Secondary_alcohol:NAD+ oxidoreductase, encoded by HMPREF9383_RS09945 or WP_002896393.1 or HMPREF9383_RS08050 or HMPREF9383_RS03635 or HMPREF9383_RS01680.

Subsystem: Miscellaneous